One subsystem of I2M19 (sirno/niche_expansion_data), a genome-scale metabolic model of an organism or community that the file does not name: 126 reactions and 42 genes.
The model file names no subsystems; reactions are grouped by the subsystem or pathway that their identifiers have in BiGG, VMH, KEGG or MetaCyc, so a group may be only a fragment of its pathway.

reaction | equation | compartment | EC | gene rule | PMID
3-oxoacyl-[acyl-carrier-protein] reductase (n-C4:0) | Acetoacetyl-ACP + H+ + Nicotinamide adenine dinucleotide phosphate - reduced <=> (3R)-3-Hydroxyacyl-[acyl-carrier protein] + Nicotinamide adenine dinucleotide phosphate | cytosol | 1.1.1.100 | SEED_fig_6666666_304706_peg_2014 or SEED_fig_6666666_304706_peg_247 or SEED_fig_6666666_304706_peg_606 | -
3-hydroxyacyl-[acyl-carrier-protein] dehydratase (n-C4:0) | (3R)-3-Hydroxyacyl-[acyl-carrier protein] => But-2-enoyl-[acyl-carrier protein] + H2O | cytosol | 4.2.1.58 | SEED_fig_6666666_304706_peg_1467 | -
Enoyl-[acyl-carrier-protein] reductase (NADH) (n-C4:0) | But-2-enoyl-[acyl-carrier protein] + H+ + Nicotinamide adenine dinucleotide - reduced => Butyryl-ACP (n-C4:0ACP) + Nicotinamide adenine dinucleotide | cytosol | 2.3.1.- | SEED_fig_6666666_304706_peg_1683 or SEED_fig_6666666_304706_peg_1869 | -
3-oxoacyl-[acyl-carrier-protein] synthase (n-C6:0) | Butyryl-ACP (n-C4:0ACP) + H+ + Malonyl-[acyl-carrier protein] => 3-Oxohexanoyl-[acyl-carrier protein] + Acyl carrier protein + CO2 | cytosol | 2.3.1.86 | SEED_fig_6666666_304706_peg_1457 or SEED_fig_6666666_304706_peg_1461 or SEED_fig_6666666_304706_peg_2013 or SEED_fig_6666666_304706_peg_2045 or SEED_fig_6666666_304706_peg_2076 or SEED_fig_6666666_304706_peg_2559 | -
3-oxoacyl-[acyl-carrier-protein] reductase (n-C6:0) | 3-Oxohexanoyl-[acyl-carrier protein] + H+ + Nicotinamide adenine dinucleotide phosphate - reduced <=> (R)-3-Hydroxyhexanoyl-[acyl-carrier protein] + Nicotinamide adenine dinucleotide phosphate | cytosol | 2.3.1.86 | SEED_fig_6666666_304706_peg_2014 or SEED_fig_6666666_304706_peg_247 or SEED_fig_6666666_304706_peg_606 | -
3-hydroxyacyl-[acyl-carrier-protein] dehydratase (n-C6:0) | (R)-3-Hydroxyhexanoyl-[acyl-carrier protein] => H2O + Trans-Hex-2-enoyl-[acyl-carrier protein] | cytosol | 4.2.1.59 | SEED_fig_6666666_304706_peg_1467 | -
Enoyl-[acyl-carrier-protein] reductase (NADH) (n-C6:0) | H+ + Nicotinamide adenine dinucleotide - reduced + Trans-Hex-2-enoyl-[acyl-carrier protein] => Hexanoyl-ACP (n-C6:0ACP) + Nicotinamide adenine dinucleotide | cytosol | 2.3.1.- | SEED_fig_6666666_304706_peg_1683 or SEED_fig_6666666_304706_peg_1869 | -
3-oxoacyl-[acyl-carrier-protein] synthase (n-C8:0) | H+ + Hexanoyl-ACP (n-C6:0ACP) + Malonyl-[acyl-carrier protein] => 3-Oxooctanoyl-[acyl-carrier protein] + Acyl carrier protein + CO2 | cytosol | 2.3.1.86 | SEED_fig_6666666_304706_peg_1457 or SEED_fig_6666666_304706_peg_1461 or SEED_fig_6666666_304706_peg_2013 or SEED_fig_6666666_304706_peg_2045 or SEED_fig_6666666_304706_peg_2076 or SEED_fig_6666666_304706_peg_2559 | -
3-oxoacyl-[acyl-carrier-protein] reductase (n-C8:0) | 3-Oxooctanoyl-[acyl-carrier protein] + H+ + Nicotinamide adenine dinucleotide phosphate - reduced <=> (R)-3-Hydroxyoctanoyl-[acyl-carrier protein] + Nicotinamide adenine dinucleotide phosphate | cytosol | 2.3.1.86 | SEED_fig_6666666_304706_peg_2014 or SEED_fig_6666666_304706_peg_247 or SEED_fig_6666666_304706_peg_606 | -
3-hydroxyacyl-[acyl-carrier-protein] dehydratase (n-C8:0) | (R)-3-Hydroxyoctanoyl-[acyl-carrier protein] => H2O + Trans-Oct-2-enoyl-[acyl-carrier protein] | cytosol | 4.2.1.59 | SEED_fig_6666666_304706_peg_1467 | -
Enoyl-[acyl-carrier-protein] reductase (NADH) (n-C8:0) | H+ + Nicotinamide adenine dinucleotide - reduced + Trans-Oct-2-enoyl-[acyl-carrier protein] => Nicotinamide adenine dinucleotide + Octanoyl-ACP (n-C8:0ACP) | cytosol | 2.3.1.- | SEED_fig_6666666_304706_peg_1683 or SEED_fig_6666666_304706_peg_1869 | -
3-oxoacyl-[acyl-carrier-protein] synthase (n-C10:0) | H+ + Malonyl-[acyl-carrier protein] + Octanoyl-ACP (n-C8:0ACP) => 3-Oxodecanoyl-[acyl-carrier protein] + Acyl carrier protein + CO2 | cytosol | 2.3.1.86 | SEED_fig_6666666_304706_peg_1457 or SEED_fig_6666666_304706_peg_1461 or SEED_fig_6666666_304706_peg_2013 or SEED_fig_6666666_304706_peg_2045 or SEED_fig_6666666_304706_peg_2076 or SEED_fig_6666666_304706_peg_2559 | -
3-oxoacyl-[acyl-carrier-protein] reductase (n-C10:0) | 3-Oxodecanoyl-[acyl-carrier protein] + H+ + Nicotinamide adenine dinucleotide phosphate - reduced <=> (R)-3-Hydroxydecanoyl-[acyl-carrier protein] + Nicotinamide adenine dinucleotide phosphate | cytosol | 2.3.1.86 | SEED_fig_6666666_304706_peg_2014 or SEED_fig_6666666_304706_peg_247 or SEED_fig_6666666_304706_peg_606 | -
3-hydroxyacyl-[acyl-carrier-protein] dehydratase (n-C10:0) | (R)-3-Hydroxydecanoyl-[acyl-carrier protein] => H2O + Trans-Dec-2-enoyl-[acyl-carrier protein] | cytosol | 4.2.1.59 | SEED_fig_6666666_304706_peg_1467 | -
Enoyl-[acyl-carrier-protein] reductase (NADH) (n-C10:0) | H+ + Nicotinamide adenine dinucleotide - reduced + Trans-Dec-2-enoyl-[acyl-carrier protein] => Decanoyl-ACP (n-C10:0ACP) + Nicotinamide adenine dinucleotide | cytosol | 2.3.1.- | SEED_fig_6666666_304706_peg_1683 or SEED_fig_6666666_304706_peg_1869 | -
3-oxoacyl-[acyl-carrier-protein] synthase (n-C12:0) | Decanoyl-ACP (n-C10:0ACP) + H+ + Malonyl-[acyl-carrier protein] => 3-Oxododecanoyl-[acyl-carrier protein] + Acyl carrier protein + CO2 | cytosol | 2.3.1.86 | SEED_fig_6666666_304706_peg_1457 or SEED_fig_6666666_304706_peg_1461 or SEED_fig_6666666_304706_peg_2013 or SEED_fig_6666666_304706_peg_2045 or SEED_fig_6666666_304706_peg_2076 or SEED_fig_6666666_304706_peg_2559 | -
3-oxoacyl-[acyl-carrier-protein] reductase (n-C12:0) | 3-Oxododecanoyl-[acyl-carrier protein] + H+ + Nicotinamide adenine dinucleotide phosphate - reduced <=> (R)-3-Hydroxydodecanoyl-[acyl-carrier protein] + Nicotinamide adenine dinucleotide phosphate | cytosol | 2.3.1.86 | SEED_fig_6666666_304706_peg_2014 or SEED_fig_6666666_304706_peg_247 or SEED_fig_6666666_304706_peg_606 | -
3-hydroxyacyl-[acyl-carrier-protein] dehydratase (n-C12:0) | (R)-3-Hydroxydodecanoyl-[acyl-carrier protein] => H2O + Trans-Dodec-2-enoyl-[acyl-carrier protein] | cytosol | 4.2.1.59 | SEED_fig_6666666_304706_peg_1467 | -
Enoyl-[acyl-carrier-protein] reductase (NADH) (n-C12:0) | H+ + Nicotinamide adenine dinucleotide - reduced + Trans-Dodec-2-enoyl-[acyl-carrier protein] => Dodecanoyl-ACP (n-C12:0ACP) + Nicotinamide adenine dinucleotide | cytosol | 2.3.1.- | SEED_fig_6666666_304706_peg_1683 or SEED_fig_6666666_304706_peg_1869 | -
3-oxoacyl-[acyl-carrier-protein] synthase (n-C14:0) | Dodecanoyl-ACP (n-C12:0ACP) + H+ + Malonyl-[acyl-carrier protein] => 3-Oxotetradecanoyl-[acyl-carrier protein] + Acyl carrier protein + CO2 | cytosol | 2.3.1.86 | SEED_fig_6666666_304706_peg_1457 or SEED_fig_6666666_304706_peg_1461 or SEED_fig_6666666_304706_peg_2013 or SEED_fig_6666666_304706_peg_2045 or SEED_fig_6666666_304706_peg_2076 or SEED_fig_6666666_304706_peg_2559 | -
3-oxoacyl-[acyl-carrier-protein] reductase (n-C14:0) | 3-Oxotetradecanoyl-[acyl-carrier protein] + H+ + Nicotinamide adenine dinucleotide phosphate - reduced <=> (R)-3-Hydroxytetradecanoyl-[acyl-carrier protein] + Nicotinamide adenine dinucleotide phosphate | cytosol | 2.3.1.86 | SEED_fig_6666666_304706_peg_2014 or SEED_fig_6666666_304706_peg_247 or SEED_fig_6666666_304706_peg_606 | -
3-hydroxyacyl-[acyl-carrier-protein] dehydratase (n-C14:0) | (R)-3-Hydroxytetradecanoyl-[acyl-carrier protein] => H2O + Trans-Tetradec-2-enoyl-[acyl-carrier protein] | cytosol | 4.2.1.59 | SEED_fig_6666666_304706_peg_1467 | -
Enoyl-[acyl-carrier-protein] reductase (NADH) (n-C14:0) | H+ + Nicotinamide adenine dinucleotide - reduced + Trans-Tetradec-2-enoyl-[acyl-carrier protein] => Myristoyl-ACP (n-C14:0ACP) + Nicotinamide adenine dinucleotide | cytosol | 2.3.1.- | SEED_fig_6666666_304706_peg_1683 or SEED_fig_6666666_304706_peg_1869 | -
3-oxoacyl-[acyl-carrier-protein] synthase (n-C16:0) | H+ + Malonyl-[acyl-carrier protein] + Myristoyl-ACP (n-C14:0ACP) => 3-Oxohexadecanoyl-[acyl-carrier protein] + Acyl carrier protein + CO2 | cytosol | 2.3.1.86 | SEED_fig_6666666_304706_peg_1457 or SEED_fig_6666666_304706_peg_1461 or SEED_fig_6666666_304706_peg_2013 or SEED_fig_6666666_304706_peg_2045 or SEED_fig_6666666_304706_peg_2076 or SEED_fig_6666666_304706_peg_2559 | -
3-oxoacyl-[acyl-carrier-protein] reductase (n-C16:0) | 3-Oxohexadecanoyl-[acyl-carrier protein] + H+ + Nicotinamide adenine dinucleotide phosphate - reduced <=> R-3-hydroxypalmitoyl-[acyl-carrier protein] + Nicotinamide adenine dinucleotide phosphate | cytosol | 2.3.1.86 | SEED_fig_6666666_304706_peg_2014 or SEED_fig_6666666_304706_peg_247 or SEED_fig_6666666_304706_peg_606 | -
3-hydroxyacyl-[acyl-carrier-protein] dehydratase (n-C16:0) | R-3-hydroxypalmitoyl-[acyl-carrier protein] => H2O + Trans-Hexadec-2-enoyl-[acyl-carrier protein] | cytosol | 4.2.1.59 | SEED_fig_6666666_304706_peg_1467 | -
Enoyl-[acyl-carrier-protein] reductase (NADH) (n-C16:0) | H+ + Nicotinamide adenine dinucleotide - reduced + Trans-Hexadec-2-enoyl-[acyl-carrier protein] => Nicotinamide adenine dinucleotide + Palmitoyl-ACP (n-C16:0ACP) | cytosol | 1.3.1.9 | SEED_fig_6666666_304706_peg_1683 or SEED_fig_6666666_304706_peg_1869 | -
3-oxoacyl-[acyl-carrier-protein] synthase (n-C18:0) | H+ + Malonyl-[acyl-carrier protein] + Palmitoyl-ACP (n-C16:0ACP) => 3-Oxooctadecanoyl-[acyl-carrier protein] + Acyl carrier protein + CO2 | cytosol | 2.3.1.41 | SEED_fig_6666666_304706_peg_1457 or SEED_fig_6666666_304706_peg_1461 or SEED_fig_6666666_304706_peg_2013 or SEED_fig_6666666_304706_peg_2045 or SEED_fig_6666666_304706_peg_2076 or SEED_fig_6666666_304706_peg_2559 | -
3-oxoacyl-[acyl-carrier-protein] reductase (n-C18:0) | 3-Oxooctadecanoyl-[acyl-carrier protein] + H+ + Nicotinamide adenine dinucleotide phosphate - reduced <=> (R)-3-Hydroxyoctadecanoyl-[acyl-carrier protein] + Nicotinamide adenine dinucleotide phosphate | cytosol | 1.1.1.100 | SEED_fig_6666666_304706_peg_2014 or SEED_fig_6666666_304706_peg_247 or SEED_fig_6666666_304706_peg_606 | -
3-hydroxyacyl-[acyl-carrier-protein] dehydratase (n-C18:0) | (R)-3-Hydroxyoctadecanoyl-[acyl-carrier protein] => H2O + Trans-octadec-2-enoyl-[acyl-carrier protein] | cytosol | 4.2.1.61 | SEED_fig_6666666_304706_peg_1467 | -
Enoyl-[acyl-carrier-protein] reductase (NADH) (n-C18:0) | H+ + Nicotinamide adenine dinucleotide - reduced + Trans-octadec-2-enoyl-[acyl-carrier protein] => Nicotinamide adenine dinucleotide + Octadecanoyl-ACP (n-C18:0ACP) | cytosol | 1.3.1.9 | SEED_fig_6666666_304706_peg_1683 or SEED_fig_6666666_304706_peg_1869 | -
Enoyl-[acyl-carrier-protein] reductase (NADPH) (n-C18:0) | H+ + Nicotinamide adenine dinucleotide phosphate - reduced + Trans-octadec-2-enoyl-[acyl-carrier protein] => Nicotinamide adenine dinucleotide phosphate + Octadecanoyl-ACP (n-C18:0ACP) | cytosol | 1.3.1.10 | SEED_fig_6666666_304706_peg_1869 | -
Acyl-[acyl-carrier-protein] synthetase (n-C14:0) | Acyl carrier protein + ATP + Tetradecanoate (n-C14:0) => AMP + Myristoyl-ACP (n-C14:0ACP) + Diphosphate | cytosol | 6.2.1.20 | SEED_fig_6666666_304706_peg_2044 | -
Fatty-acyl-ACP hydrolase | H2O + Myristoyl-ACP (n-C14:0ACP) => Acyl carrier protein + H+ + Tetradecanoate (n-C14:0) | cytosol | 3.1.2.14 | SEED_fig_6666666_304706_peg_3200 | -
Acyl-[acyl-carrier-protein] synthetase  (n-C14:1) | Acyl carrier protein + ATP + Tetradecenoate (n-C14:1) => AMP + Diphosphate + Cis-tetradec-7-enoyl-[acyl-carrier protein] (n-C14:1) | cytosol | 6.2.1.20 | SEED_fig_6666666_304706_peg_2044 | -
3-oxoacyl-[acyl-carrier-protein] synthase (n-C16:1) | H+ + Malonyl-[acyl-carrier protein] + Cis-tetradec-7-enoyl-[acyl-carrier protein] (n-C14:1) => 3-oxo-cis-palm-9-eoyl-[acyl-carrier protein] + Acyl carrier protein + CO2 | cytosol | 2.3.1.41 | SEED_fig_6666666_304706_peg_1461 or SEED_fig_6666666_304706_peg_2013 or SEED_fig_6666666_304706_peg_2045 or SEED_fig_6666666_304706_peg_2076 or SEED_fig_6666666_304706_peg_2559 | -
3-oxoacyl-[acyl-carrier-protein] reductase (n-C16:1) | 3-oxo-cis-palm-9-eoyl-[acyl-carrier protein] + H+ + Nicotinamide adenine dinucleotide phosphate - reduced => (R)-3-hydroxy-cis-palm-9-eoyl-[acyl-carrier protein] + Nicotinamide adenine dinucleotide phosphate | cytosol | 1.1.1.100 | SEED_fig_6666666_304706_peg_2014 or SEED_fig_6666666_304706_peg_247 or SEED_fig_6666666_304706_peg_606 | -
3-hydroxyacyl-[acyl-carrier-protein] dehydratase (n-C16:1) | (R)-3-hydroxy-cis-palm-9-eoyl-[acyl-carrier protein] => H2O + Trans-3-cis-9-palmitoleoyl-[acyl-carrier protein] | cytosol | 4.2.1.61 | SEED_fig_6666666_304706_peg_1467 | -
Enoyl-[acyl-carrier-protein] reductase (NADH) (n-C16:1) | H+ + Nicotinamide adenine dinucleotide - reduced + Trans-3-cis-9-palmitoleoyl-[acyl-carrier protein] => Cis-hexadec-9-enoyl-[acyl-carrier protein] (n-C16:1) + Nicotinamide adenine dinucleotide | cytosol | 1.3.1.9 | SEED_fig_6666666_304706_peg_1683 or SEED_fig_6666666_304706_peg_1869 | -
3-oxoacyl-[acyl-carrier-protein] synthase (n-C18:1) | H+ + Cis-hexadec-9-enoyl-[acyl-carrier protein] (n-C16:1) + Malonyl-[acyl-carrier protein] => 3-oxo-cis-vacc-11-enoyl-[acyl-carrier protein] + Acyl carrier protein + CO2 | cytosol | 2.3.1.179 | SEED_fig_6666666_304706_peg_1457 or SEED_fig_6666666_304706_peg_1461 or SEED_fig_6666666_304706_peg_2013 or SEED_fig_6666666_304706_peg_2045 or SEED_fig_6666666_304706_peg_2076 or SEED_fig_6666666_304706_peg_2559 | -
3-oxoacyl-[acyl-carrier-protein] reductase (n-C18:1) | 3-oxo-cis-vacc-11-enoyl-[acyl-carrier protein] + H+ + Nicotinamide adenine dinucleotide phosphate - reduced => (R)-3-hydroxy-cis-vacc-11-enoyl-[acyl-carrier protein] + Nicotinamide adenine dinucleotide phosphate | cytosol | 1.1.1.100 | SEED_fig_6666666_304706_peg_2014 or SEED_fig_6666666_304706_peg_247 or SEED_fig_6666666_304706_peg_606 | -
3-hydroxyacyl-[acyl-carrier-protein] dehydratase (n-C18:1) | (R)-3-hydroxy-cis-vacc-11-enoyl-[acyl-carrier protein] => H2O + Trans-3-cis-11-vacceoyl-[acyl-carrier protein] | cytosol | 4.2.1.61 | SEED_fig_6666666_304706_peg_1467 | -
Enoyl-[acyl-carrier-protein] reductase (NADH) (n-C18:1) | H+ + Nicotinamide adenine dinucleotide - reduced + Trans-3-cis-11-vacceoyl-[acyl-carrier protein] => Nicotinamide adenine dinucleotide + Cis-octadec-11-enoyl-[acyl-carrier protein] (n-C18:1) | cytosol | 1.3.1.9 | SEED_fig_6666666_304706_peg_1683 or SEED_fig_6666666_304706_peg_1869 | -
Enoyl-[acyl-carrier-protein] reductase (NADPH) (n-C18:1) | H+ + Nicotinamide adenine dinucleotide phosphate - reduced + Trans-3-cis-11-vacceoyl-[acyl-carrier protein] => Nicotinamide adenine dinucleotide phosphate + Cis-octadec-11-enoyl-[acyl-carrier protein] (n-C18:1) | cytosol | 1.3.1.10 | SEED_fig_6666666_304706_peg_1869 | -
Acyl-[acyl-carrier-protein] synthetase  (n-C16:0) | Acyl carrier protein + ATP + Hexadecanoate (n-C16:0) => AMP + Palmitoyl-ACP (n-C16:0ACP) + Diphosphate | cytosol | 6.2.1.20 | SEED_fig_6666666_304706_peg_2044 | -
Fatty-acyl-ACP hydrolase | H2O + Palmitoyl-ACP (n-C16:0ACP) => Acyl carrier protein + H+ + Hexadecanoate (n-C16:0) | cytosol | 3.1.2.14 | SEED_fig_6666666_304706_peg_3200 | -
Acyl-[acyl-carrier-protein] synthetase  (n-C16:1) | Acyl carrier protein + ATP + Hexadecenoate (n-C16:1) => AMP + Cis-hexadec-9-enoyl-[acyl-carrier protein] (n-C16:1) + Diphosphate | cytosol | - | SEED_fig_6666666_304706_peg_2044 | -
Fatty-acyl-ACP hydrolase | H2O + Cis-hexadec-9-enoyl-[acyl-carrier protein] (n-C16:1) => Acyl carrier protein + H+ + Hexadecenoate (n-C16:1) | cytosol | 3.1.2.14 | SEED_fig_6666666_304706_peg_3200 | -
Acyl-[acyl-carrier-protein] synthetase  (n-C18:1) | Acyl carrier protein + ATP + Octadecenoate (n-C18:1) => AMP + Cis-octadec-11-enoyl-[acyl-carrier protein] (n-C18:1) + Diphosphate | cytosol | - | SEED_fig_6666666_304706_peg_2044 | -
Acyl-[acyl-carrier-protein] synthetase  (n-C18:0) | Acyl carrier protein + ATP + Octadecanoate (n-C18:0) => AMP + Octadecanoyl-ACP (n-C18:0ACP) + Diphosphate | cytosol | 6.2.1.20 | SEED_fig_6666666_304706_peg_2044 | -
Acyl-[acyl-carrier-protein] synthetase  (n-C12:0) | Acyl carrier protein + ATP + Dodecanoate (n-C12:0) => AMP + Dodecanoyl-ACP (n-C12:0ACP) + Diphosphate | cytosol | 6.2.1. | SEED_fig_6666666_304706_peg_2044 | -
Fatty-acyl-ACP hydrolase | Dodecanoyl-ACP (n-C12:0ACP) + H2O => Acyl carrier protein + Dodecanoate (n-C12:0) + H+ | cytosol | 3.1.2.21 | SEED_fig_6666666_304706_peg_3200 | -
Acyl-[acyl-carrier-protein] synthetase  (n-C10:0) | Acyl carrier protein + ATP + Decanoate (n-C10:0) => AMP + Decanoyl-ACP (n-C10:0ACP) + Diphosphate | cytosol | 6.2.1.20 | SEED_fig_6666666_304706_peg_2044 | -
Fatty-acyl-ACP hydrolase | Decanoyl-ACP (n-C10:0ACP) + H2O => Acyl carrier protein + Decanoate (n-C10:0) + H+ | cytosol | 3.1.2.21 | SEED_fig_6666666_304706_peg_3200 | -
Acyl-[acyl-carrier-protein] synthetase  (n-C8:0) | Acyl carrier protein + ATP + Octanoate (n-C8:0) => AMP + Octanoyl-ACP (n-C8:0ACP) + Diphosphate | cytosol | 6.2.1. | SEED_fig_6666666_304706_peg_2044 | -
Fatty-acyl-ACP hydrolase | H2O + Octanoyl-ACP (n-C8:0ACP) => Acyl carrier protein + H+ + Octanoate (n-C8:0) | cytosol | 3.1.2.21 | SEED_fig_6666666_304706_peg_3200 | -
Enoyl-[acyl-carrier-protein] reductase (NADPH) (n-C16:1) | H+ + Nicotinamide adenine dinucleotide phosphate - reduced + Trans-3-cis-9-palmitoleoyl-[acyl-carrier protein] => Cis-hexadec-9-enoyl-[acyl-carrier protein] (n-C16:1) + Nicotinamide adenine dinucleotide phosphate | cytosol | 1.3.1.10 | SEED_fig_6666666_304706_peg_1869 | -
Fatty-acyl-ACP hydrolase | H2O + Cis-tetradec-7-enoyl-[acyl-carrier protein] (n-C14:1) => Acyl carrier protein + H+ + Tetradecenoate (n-C14:1) | cytosol | 3.1.2.14 | SEED_fig_6666666_304706_peg_3200 | -
Enoyl-[acyl-carrier-protein] reductase (NADPH) (n-C16:0) | H+ + Nicotinamide adenine dinucleotide phosphate - reduced + Trans-Hexadec-2-enoyl-[acyl-carrier protein] => Nicotinamide adenine dinucleotide phosphate + Palmitoyl-ACP (n-C16:0ACP) | cytosol | 1.3.1.10 | SEED_fig_6666666_304706_peg_1869 | -
Enoyl-[acyl-carrier-protein] reductase (NADPH) (n-C14:0) | H+ + Nicotinamide adenine dinucleotide phosphate - reduced + Trans-Tetradec-2-enoyl-[acyl-carrier protein] => Myristoyl-ACP (n-C14:0ACP) + Nicotinamide adenine dinucleotide phosphate | cytosol | 2.3.1.86 | SEED_fig_6666666_304706_peg_1869 | -
Enoyl-[acyl-carrier-protein] reductase (NADPH) (n-C12:0) | H+ + Nicotinamide adenine dinucleotide phosphate - reduced + Trans-Dodec-2-enoyl-[acyl-carrier protein] => Dodecanoyl-ACP (n-C12:0ACP) + Nicotinamide adenine dinucleotide phosphate | cytosol | 2.3.1.86 | SEED_fig_6666666_304706_peg_1869 | -
Enoyl-[acyl-carrier-protein] reductase (NADPH) (n-C10:0) | H+ + Nicotinamide adenine dinucleotide phosphate - reduced + Trans-Dec-2-enoyl-[acyl-carrier protein] => Decanoyl-ACP (n-C10:0ACP) + Nicotinamide adenine dinucleotide phosphate | cytosol | 2.3.1.86 | SEED_fig_6666666_304706_peg_1869 | -
Trans-2-decenoyl-ACP isomerase | Trans-Dec-2-enoyl-[acyl-carrier protein] <=> Cis-dec-3-enoyl-[acyl-carrier protein] (n-C10:1) | cytosol | - | - | -
3-oxoacyl-[acyl-carrier-protein] synthase (n-C12:1) | Cis-dec-3-enoyl-[acyl-carrier protein] (n-C10:1) + H+ + Malonyl-[acyl-carrier protein] => 3-oxo-cis-dodec-5-enoyl-[acyl-carrier protein] + Acyl carrier protein + CO2 | cytosol | 2.3.1.41 | SEED_fig_6666666_304706_peg_1461 or SEED_fig_6666666_304706_peg_2013 or SEED_fig_6666666_304706_peg_2045 or SEED_fig_6666666_304706_peg_2076 or SEED_fig_6666666_304706_peg_2559 | -
3-oxoacyl-[acyl-carrier-protein] reductase (n-C12:1) | 3-oxo-cis-dodec-5-enoyl-[acyl-carrier protein] + H+ + Nicotinamide adenine dinucleotide phosphate - reduced => (R)-3-hydroxy-cis-dodec-5-enoyl-[acyl-carrier protein] + Nicotinamide adenine dinucleotide phosphate | cytosol | 1.1.1.100 | SEED_fig_6666666_304706_peg_2014 or SEED_fig_6666666_304706_peg_247 or SEED_fig_6666666_304706_peg_606 | -
3-hydroxyacyl-[acyl-carrier-protein] dehydratase (n-C12:1) | (R)-3-hydroxy-cis-dodec-5-enoyl-[acyl-carrier protein] => H2O + Trans-3-cis-5-dodecenoyl-[acyl-carrier protein] | cytosol | 4.2.1.61 | SEED_fig_6666666_304706_peg_1467 | -
Enoyl-[acyl-carrier-protein] reductase (NADH) (n-C12:1) | H+ + Nicotinamide adenine dinucleotide - reduced + Trans-3-cis-5-dodecenoyl-[acyl-carrier protein] => Cis-dodec-5-enoyl-[acyl-carrier protein] (n-C12:1) + Nicotinamide adenine dinucleotide | cytosol | 1.3.1.9 | SEED_fig_6666666_304706_peg_1683 or SEED_fig_6666666_304706_peg_1869 | -
3-oxoacyl-[acyl-carrier-protein] synthase (n-C14:1) | Cis-dodec-5-enoyl-[acyl-carrier protein] (n-C12:1) + H+ + Malonyl-[acyl-carrier protein] => 3-oxo-cis-myristol-7-eoyl-[acyl-carrier protein] + Acyl carrier protein + CO2 | cytosol | 2.3.1.41 | SEED_fig_6666666_304706_peg_1461 or SEED_fig_6666666_304706_peg_2013 or SEED_fig_6666666_304706_peg_2045 or SEED_fig_6666666_304706_peg_2076 or SEED_fig_6666666_304706_peg_2559 | -
3-oxoacyl-[acyl-carrier-protein] reductase (n-C14:1) | 3-oxo-cis-myristol-7-eoyl-[acyl-carrier protein] + H+ + Nicotinamide adenine dinucleotide phosphate - reduced => (R)-3-hydroxy-cis-myristol-7-eoyl-[acyl-carrier protein] + Nicotinamide adenine dinucleotide phosphate | cytosol | 1.1.1.100 | SEED_fig_6666666_304706_peg_2014 or SEED_fig_6666666_304706_peg_247 or SEED_fig_6666666_304706_peg_606 | -
3-hydroxyacyl-[acyl-carrier-protein] dehydratase (n-C14:1) | (R)-3-hydroxy-cis-myristol-7-eoyl-[acyl-carrier protein] => H2O + Trans-3-cis-7-myristoleoyl-[acyl-carrier protein] | cytosol | 4.2.1.61 | SEED_fig_6666666_304706_peg_1467 | -
Enoyl-[acyl-carrier-protein] reductase (NADH) (n-C14:1) | H+ + Nicotinamide adenine dinucleotide - reduced + Trans-3-cis-7-myristoleoyl-[acyl-carrier protein] => Nicotinamide adenine dinucleotide + Cis-tetradec-7-enoyl-[acyl-carrier protein] (n-C14:1) | cytosol | 1.3.1.9 | SEED_fig_6666666_304706_peg_1683 or SEED_fig_6666666_304706_peg_1869 | -
Enoyl-[acyl-carrier-protein] reductase (NADPH) (n-C14:1) | H+ + Nicotinamide adenine dinucleotide phosphate - reduced + Trans-3-cis-7-myristoleoyl-[acyl-carrier protein] => Nicotinamide adenine dinucleotide phosphate + Cis-tetradec-7-enoyl-[acyl-carrier protein] (n-C14:1) | cytosol | 1.3.1.10 | SEED_fig_6666666_304706_peg_1869 | -
Enoyl-[acyl-carrier-protein] reductase (NADPH) (n-C12:1) | H+ + Nicotinamide adenine dinucleotide phosphate - reduced + Trans-3-cis-5-dodecenoyl-[acyl-carrier protein] => Cis-dodec-5-enoyl-[acyl-carrier protein] (n-C12:1) + Nicotinamide adenine dinucleotide phosphate | cytosol | 1.3.1.10 | SEED_fig_6666666_304706_peg_1869 | -
Enoyl-[acyl-carrier-protein] reductase (NADPH) (n-C8:0) | H+ + Nicotinamide adenine dinucleotide phosphate - reduced + Trans-Oct-2-enoyl-[acyl-carrier protein] => Nicotinamide adenine dinucleotide phosphate + Octanoyl-ACP (n-C8:0ACP) | cytosol | 2.3.1.86 | SEED_fig_6666666_304706_peg_1869 | -
Enoyl-[acyl-carrier-protein] reductase (NADPH) (n-C6:0) | H+ + Nicotinamide adenine dinucleotide phosphate - reduced + Trans-Hex-2-enoyl-[acyl-carrier protein] => Hexanoyl-ACP (n-C6:0ACP) + Nicotinamide adenine dinucleotide phosphate | cytosol | 2.3.1.86 | SEED_fig_6666666_304706_peg_1869 | -
Enoyl-[acyl-carrier-protein] reductase (NADPH) (n-C4:0) | But-2-enoyl-[acyl-carrier protein] + H+ + Nicotinamide adenine dinucleotide phosphate - reduced => Butyryl-ACP (n-C4:0ACP) + Nicotinamide adenine dinucleotide phosphate | cytosol | 2.3.1.86 | SEED_fig_6666666_304706_peg_1869 | -
D-alanine-D-alanine ligase (reversible) | 2 D-Alanine + ATP <=> ADP + D-Alanyl-D-alanine + H+ + Phosphate | cytosol | 6.3.2.4 | SEED_fig_6666666_304706_peg_1051 | -
UDP-N-acetylmuramoyl-L-alanyl-D-glutamyl-meso-2,6-diaminopimeloyl-D-alanyl-D-alanine synthetase | D-Alanyl-D-alanine + ATP + UDP-N-acetylmuramoyl-L-alanyl-D-gamma-glutamyl-meso-2,6-diaminopimelate => ADP + H+ + Phosphate + UDP-N-acetylmuramoyl-L-alanyl-D-glutamyl-meso-2,6-diaminopimeloyl-D-alanyl-D-alanine | cytosol | 6.3.2.10 | SEED_fig_6666666_304706_peg_278 | -
Phospho-N-acetylmuramoyl-pentapeptide-transferase (meso-2,6-diaminopimelate) | Undecaprenyl phosphate + UDP-N-acetylmuramoyl-L-alanyl-D-glutamyl-meso-2,6-diaminopimeloyl-D-alanyl-D-alanine => Undecaprenyl-diphospho-N-acetylmuramoyl-L-alanyl-D-glutamyl-meso-2,6-diaminopimeloyl-D-alanyl-D-alanine + UMP | cytosol | 2.7.8.13 | SEED_fig_6666666_304706_peg_1431 | -
UDP-N-acetylglucosamine-N-acetylmuramyl-(pentapeptide)pyrophosphoryl-undecaprenol N-acetylglucosamine transferase | UDP-N-acetyl-D-glucosamine + Undecaprenyl-diphospho-N-acetylmuramoyl-L-alanyl-D-glutamyl-meso-2,6-diaminopimeloyl-D-alanyl-D-alanine => H+ + Undecaprenyl-diphospho-N-acetylmuramoyl-(N-acetylglucosamine)-L-ala-D-glu-meso-2,6-diaminopimeloyl-D-ala-D-ala + UDP | cytosol | 2.4.1.227 | SEED_fig_6666666_304706_peg_1434 | -
PBP substrate translocator | Undecaprenyl-diphospho-N-acetylmuramoyl-(N-acetylglucosamine)-L-ala-D-glu-meso-2,6-diaminopimeloyl-D-ala-D-ala [cytosol] <=> Undecaprenyl-diphospho-N-acetylmuramoyl-(N-acetylglucosamine)-L-ala-D-glu-meso-2,6-diaminopimeloyl-D-ala-D-ala [extracellular space] | several | - | - | -
Fatty-acid-CoA ligase (decanoate transport via vectoral Co-A coupling) | ATP [cytosol] + Coenzyme A [cytosol] + Decanoate (n-C10:0) [periplasm] + H+ [periplasm] => AMP [cytosol] + Decanoyl-CoA (n-C10:0CoA) [cytosol] + H+ [cytosol] + Diphosphate [cytosol] | several | - | SEED_fig_6666666_304706_peg_879 | -
Fatty-acid-CoA thioesterase (decanoate) | Decanoyl-CoA (n-C10:0CoA) + H2O => Coenzyme A + Decanoate (n-C10:0) + H+ | cytosol | 3.1.2.2 | SEED_fig_6666666_304706_peg_329 | -
Fatty-acid-CoA ligase (dodecanoate transport via vectoral Co-A coupling) | ATP [cytosol] + Coenzyme A [cytosol] + Dodecanoate (n-C12:0) [periplasm] + H+ [periplasm] => AMP [cytosol] + Dodecanoyl-CoA (n-C12:0CoA) [cytosol] + H+ [cytosol] + Diphosphate [cytosol] | several | - | SEED_fig_6666666_304706_peg_879 | -
Fatty-acid-CoA thioesterase (dodecanoate) | Dodecanoyl-CoA (n-C12:0CoA) + H2O => Coenzyme A + Dodecanoate (n-C12:0) + H+ | cytosol | 3.1.2.2 | SEED_fig_6666666_304706_peg_329 | -
Fatty-acid-CoA ligase (tetradecanoate transport via vectoral Co-A coupling) | ATP [cytosol] + Coenzyme A [cytosol] + H+ [periplasm] + Tetradecanoate (n-C14:0) [periplasm] => AMP [cytosol] + H+ [cytosol] + Diphosphate [cytosol] + Tetradecanoyl-CoA (n-C14:0CoA) [cytosol] | several | - | SEED_fig_6666666_304706_peg_879 | -
Fatty-acid-CoA thioesterase (tetradecanoate) | H2O + Tetradecanoyl-CoA (n-C14:0CoA) => Coenzyme A + H+ + Tetradecanoate (n-C14:0) | cytosol | 3.1.2.2 | SEED_fig_6666666_304706_peg_1961 or SEED_fig_6666666_304706_peg_329 | -
Fatty-acid-CoA ligase (tetradecenoate transport via vectoral Co-A coupling) | ATP [cytosol] + Coenzyme A [cytosol] + H+ [periplasm] + Tetradecenoate (n-C14:1) [periplasm] => AMP [cytosol] + H+ [cytosol] + Diphosphate [cytosol] + Tetradecenoyl-CoA (n-C14:1CoA) [cytosol] | several | - | SEED_fig_6666666_304706_peg_879 | -
Fatty-acid-CoA thioesterase (tetradecenoate) | H2O + Tetradecenoyl-CoA (n-C14:1CoA) => Coenzyme A + H+ + Tetradecenoate (n-C14:1) | cytosol | - | SEED_fig_6666666_304706_peg_329 | -
Fatty-acid-CoA ligase (hexadecanoate transport via vectoral Co-A coupling) | ATP [cytosol] + Coenzyme A [cytosol] + H+ [periplasm] + Hexadecanoate (n-C16:0) [periplasm] => AMP [cytosol] + H+ [cytosol] + Palmitoyl-CoA (n-C16:0CoA) [cytosol] + Diphosphate [cytosol] | several | - | SEED_fig_6666666_304706_peg_879 | -
Fatty-acid-CoA thioesterase (hexadecanoate) | H2O + Palmitoyl-CoA (n-C16:0CoA) => Coenzyme A + H+ + Hexadecanoate (n-C16:0) | cytosol | 3.1.2.22 | SEED_fig_6666666_304706_peg_1961 or SEED_fig_6666666_304706_peg_329 | -
Fatty-acid-CoA ligase (hexadecenoate transport via vectoral Co-A coupling) | ATP [cytosol] + Coenzyme A [cytosol] + H+ [periplasm] + Hexadecenoate (n-C16:1) [periplasm] => AMP [cytosol] + H+ [cytosol] + Hexadecenoyl-CoA (n-C16:1CoA) [cytosol] + Diphosphate [cytosol] | several | - | SEED_fig_6666666_304706_peg_879 | -
Fatty-acid-CoA thioesterase (hexadecenoate) | H2O + Hexadecenoyl-CoA (n-C16:1CoA) => Coenzyme A + H+ + Hexadecenoate (n-C16:1) | cytosol | - | SEED_fig_6666666_304706_peg_1961 or SEED_fig_6666666_304706_peg_329 | -
Fatty-acid-CoA ligase (octadecanoate transport via vectoral Co-A coupling) | ATP [cytosol] + Coenzyme A [cytosol] + H+ [periplasm] + Octadecanoate (n-C18:0) [periplasm] => AMP [cytosol] + H+ [cytosol] + Diphosphate [cytosol] + Stearoyl-CoA (n-C18:0CoA) [cytosol] | several | - | SEED_fig_6666666_304706_peg_879 | -
Fatty-acid-CoA thioesterase (octadecanoate) | H2O + Stearoyl-CoA (n-C18:0CoA) => Coenzyme A + H+ + Octadecanoate (n-C18:0) | cytosol | 3.1.2.2 | SEED_fig_6666666_304706_peg_329 | -
Fatty-acid-CoA ligase (octadecenoate transport via vectoral Co-A coupling) | ATP [cytosol] + Coenzyme A [cytosol] + H+ [periplasm] + Octadecenoate (n-C18:1) [periplasm] => AMP [cytosol] + H+ [cytosol] + Octadecenoyl-CoA (n-C18:1CoA) [cytosol] + Diphosphate [cytosol] | several | - | SEED_fig_6666666_304706_peg_879 | -
Fatty-acid-CoA thioesterase (octadecenoate) | H2O + Octadecenoyl-CoA (n-C18:1CoA) => Coenzyme A + H+ + Octadecenoate (n-C18:1) | cytosol | - | SEED_fig_6666666_304706_peg_329 | -
Fatty-acid-CoA ligase (hexanoate transport via vectoral Co-A coupling) | ATP [cytosol] + Coenzyme A [cytosol] + H+ [periplasm] + Hexanoate (n-C6:0) [periplasm] => AMP [cytosol] + H+ [cytosol] + Hexanoyl-CoA (n-C6:0CoA) [cytosol] + Diphosphate [cytosol] | several | - | SEED_fig_6666666_304706_peg_879 | -
Fatty-acid-CoA thioesterase (hexanoate) | H2O + Hexanoyl-CoA (n-C6:0CoA) => Coenzyme A + H+ + Hexanoate (n-C6:0) | cytosol | - | SEED_fig_6666666_304706_peg_329 | -
Fatty-acid-CoA ligase (octanoate transport via vectoral Co-A coupling) | ATP [cytosol] + Coenzyme A [cytosol] + H+ [periplasm] + Octanoate (n-C8:0) [periplasm] => AMP [cytosol] + H+ [cytosol] + Octanoyl-CoA (n-C8:0CoA) [cytosol] + Diphosphate [cytosol] | several | - | SEED_fig_6666666_304706_peg_879 | -
Fatty-acid-CoA thioesterase (octanoate) | H2O + Octanoyl-CoA (n-C8:0CoA) => Coenzyme A + H+ + Octanoate (n-C8:0) | cytosol | - | SEED_fig_6666666_304706_peg_329 | -
Glucosamine-1-phosphate N-acetyltransferase | Acetyl-CoA + D-Glucosamine 1-phosphate => N-Acetyl-D-glucosamine 1-phosphate + Coenzyme A + H+ | cytosol | 2.3.1.157 | SEED_fig_6666666_304706_peg_1956 | -
UDP-N-acetylglucosamine diphosphorylase | N-Acetyl-D-glucosamine 1-phosphate + H+ + UTP => Diphosphate + UDP-N-acetyl-D-glucosamine | cytosol | 2.7.7.23 | SEED_fig_6666666_304706_peg_1956 | -
UDP-N-acetylglucosamine 1-carboxyvinyltransferase | Phosphoenolpyruvate + UDP-N-acetyl-D-glucosamine => Phosphate + UDP-N-acetyl-3-O-(1-carboxyvinyl)-D-glucosamine | cytosol | 2.5.1.7 | SEED_fig_6666666_304706_peg_67 | -
UDP-N-acetylenolpyruvoylglucosamine reductase | H+ + Nicotinamide adenine dinucleotide phosphate - reduced + UDP-N-acetyl-3-O-(1-carboxyvinyl)-D-glucosamine => Nicotinamide adenine dinucleotide phosphate + UDP-N-acetylmuramate | cytosol | 1.3.1.98 | SEED_fig_6666666_304706_peg_1070 | -
UDP-N-acetylmuramoyl-L-alanine synthetase | L-Alanine + ATP + UDP-N-acetylmuramate => ADP + H+ + Phosphate + UDP-N-acetylmuramoyl-L-alanine | cytosol | 6.3.2.8 | SEED_fig_6666666_304706_peg_1435 or SEED_fig_6666666_304706_peg_242 | -
UDP-N-acetylmuramoyl-L-alanyl-D-glutamate synthetase | ATP + D-Glutamate + UDP-N-acetylmuramoyl-L-alanine => ADP + H+ + Phosphate + UDP-N-acetylmuramoyl-L-alanyl-D-glutamate | cytosol | 6.3.2.9 | SEED_fig_6666666_304706_peg_1432 | -
UDP-N-acetylmuramoyl-L-alanyl-D-glutamyl-meso-2,6-diaminopimelate synthetase | Meso-2,6-Diaminoheptanedioate + ATP + UDP-N-acetylmuramoyl-L-alanyl-D-glutamate => ADP + H+ + Phosphate + UDP-N-acetylmuramoyl-L-alanyl-D-gamma-glutamyl-meso-2,6-diaminopimelate | cytosol | 6.3.2.13 | SEED_fig_6666666_304706_peg_1430 | -
Alpha-D-glucose cytidylyltransferase | CTP + D-Glucose 1-phosphate + H+ <=> Diphosphate + CDP-glucose | cytosol | 2.7.7.33 | - | -
CDP glucose 4 6 dehydratase | CDP-glucose => H2O + CDP-4-dehydro-6-deoxy-D-glucose | cytosol | 4.2.1.45 | - | -
CDP 4 dehydro 6 deoxyglucose reductase | H+ + Nicotinamide adenine dinucleotide - reduced + CDP-4-dehydro-6-deoxy-D-glucose => H2O + Nicotinamide adenine dinucleotide + CDP-4-dehydro-3-6-dideoxy-D-glucose | cytosol | - | - | -
CDP abequose synthase | H+ + Nicotinamide adenine dinucleotide - reduced + CDP-4-dehydro-3-6-dideoxy-D-glucose => Nicotinamide adenine dinucleotide + CDP-abequose | cytosol | - | - | -
Glucose-1-phosphate thymidylyltransferase | DTTP + D-Glucose 1-phosphate + H+ => DTDPglucose + Diphosphate | cytosol | 2.7.7.24 | SEED_fig_6666666_304706_peg_1401 or SEED_fig_6666666_304706_peg_2459 | -
DTDPglucose 4,6-dehydratase | DTDPglucose => DTDP-4-dehydro-6-deoxy-D-glucose + H2O | cytosol | 4.2.1.46 | SEED_fig_6666666_304706_peg_1400 or SEED_fig_6666666_304706_peg_2461 or SEED_fig_6666666_304706_peg_619 | -
DTDP-4-dehydrorhamnose 3,5-epimerase | DTDP-4-dehydro-6-deoxy-D-glucose => DTDP-4-dehydro-6-deoxy-L-mannose | cytosol | 5.1.3.13 | SEED_fig_6666666_304706_peg_2458 | -
DTDP-4-dehydrorhamnose reductase | DTDP-4-dehydro-6-deoxy-L-mannose + H+ + Nicotinamide adenine dinucleotide phosphate - reduced => DTDP-L-rhamnose + Nicotinamide adenine dinucleotide phosphate | cytosol | 1.1.1.133 | SEED_fig_6666666_304706_peg_2457 | -
UTP-glucose-1-phosphate uridylyltransferase (irreversible) | D-Glucose 1-phosphate + H+ + UTP => Diphosphate + UDPglucose | cytosol | 2.7.7.9 | SEED_fig_6666666_304706_peg_1956 | -
UDPglucose 6-dehydrogenase | H2O + 2 Nicotinamide adenine dinucleotide + UDPglucose => 3 H+ + 2 Nicotinamide adenine dinucleotide - reduced + UDP-D-glucuronate | cytosol | 1.1.1.22 | SEED_fig_6666666_304706_peg_1030 | -
Glutamine-fructose-6-phosphate transaminase | D-Fructose 6-phosphate + L-Glutamine => D-Glucosamine 6-phosphate + L-Glutamate | cytosol | 2.6.1.16 | SEED_fig_6666666_304706_peg_2222 | -
Glutamate racemase | D-Glutamate <=> L-Glutamate | cytosol | 5.1.1.3 | SEED_fig_6666666_304706_peg_2183 | -
O-antigen Acetyl-Transferase | Acetyl-CoA + Undecaprenyl diphosphate galactose-rhamnose-mannose-abequose => Coenzyme A + Undecaprenyl diphosphate galactose-rhamnose-mannose-abequose-acetyl | cytosol | - | - | -
Undecaprenyl-diphosphatase | H2O + Undecaprenyl diphosphate => H+ + Phosphate + Undecaprenyl phosphate | cytosol | - | SEED_fig_6666666_304706_peg_2332 | -
Undecaprenyl phosphate 4-amino-4-deoxy L-arabinose synthase | Undecaprenyl phosphate + Uridine 5''-diphospho-{beta}-4-deoxy-4-amino-L-arabinose => Undecaprenyl phosphate-4-amino-4-deoxy-L-arabinose + UDP | cytosol | - | SEED_fig_6666666_304706_peg_853 | -
Undecaprenyl-diphosphatase (periplasm) | H2O + Undecaprenyl diphosphate => H+ + Phosphate + Undecaprenyl phosphate | extracellular space | - | SEED_fig_6666666_304706_peg_2332 | -
GDP-mannose phyrophosphatase | GDP-D-mannose + H2O => GMP + 2 H+ + D-Mannose 1-phosphate | cytosol | 3.6.1.21 | SEED_fig_6666666_304706_peg_1163 | -
Mannose-1-phosphate guanylyltransferase (GDP) | GDP + H+ + D-Mannose 1-phosphate => GDP-D-mannose + Phosphate | cytosol | 2.7.7.22 | SEED_fig_6666666_304706_peg_267 | -

Genes: SEED_fig_6666666_304706_peg_1467, SEED_fig_6666666_304706_peg_2014, SEED_fig_6666666_304706_peg_247, SEED_fig_6666666_304706_peg_606, SEED_fig_6666666_304706_peg_1457, SEED_fig_6666666_304706_peg_1461, SEED_fig_6666666_304706_peg_2013, SEED_fig_6666666_304706_peg_2045, SEED_fig_6666666_304706_peg_2076, SEED_fig_6666666_304706_peg_2559, SEED_fig_6666666_304706_peg_2044, SEED_fig_6666666_304706_peg_1051, SEED_fig_6666666_304706_peg_1683, SEED_fig_6666666_304706_peg_1869, SEED_fig_6666666_304706_peg_3200, SEED_fig_6666666_304706_peg_329, SEED_fig_6666666_304706_peg_1961, SEED_fig_6666666_304706_peg_879, SEED_fig_6666666_304706_peg_1956, SEED_fig_6666666_304706_peg_1401, SEED_fig_6666666_304706_peg_2459, SEED_fig_6666666_304706_peg_1163, SEED_fig_6666666_304706_peg_2222, SEED_fig_6666666_304706_peg_2183, SEED_fig_6666666_304706_peg_267, SEED_fig_6666666_304706_peg_1431, SEED_fig_6666666_304706_peg_2458, SEED_fig_6666666_304706_peg_2457, SEED_fig_6666666_304706_peg_1400, SEED_fig_6666666_304706_peg_2461, SEED_fig_6666666_304706_peg_619, SEED_fig_6666666_304706_peg_1430, SEED_fig_6666666_304706_peg_67, SEED_fig_6666666_304706_peg_1434, SEED_fig_6666666_304706_peg_1432, SEED_fig_6666666_304706_peg_1435, SEED_fig_6666666_304706_peg_242, SEED_fig_6666666_304706_peg_1070, SEED_fig_6666666_304706_peg_2332, SEED_fig_6666666_304706_peg_1030, SEED_fig_6666666_304706_peg_278, SEED_fig_6666666_304706_peg_853

Subsystem: Cell Envelope Biosynthesis